Arachidonic acid metabolism in an organism or community that the file does not name
Subsystem of HOT1A3_3OrMore_gapfill_model_SEED_model (wosnat/HOT1A3-model), a genome-scale metabolic model of an organism or community that the file does not name. It holds 3 reactions and 5 genes.
The model file names no subsystems; reactions are grouped by the subsystem or pathway that their identifiers have in BiGG, VMH, KEGG or MetaCyc, so a group may be only a fragment of its pathway.

reaction | equation | compartment | EC | gene rule | PMID
(5-Glutamyl)-peptide:amino-acid 5-glutamyltransferase | Leukotriene C4 + Amino acid <=> LTD4 + 5-L-Glutamyl amino acid | cytosol_0 | 2.3.2.2 | ACZ81_RS02395 or ACZ81_RS11015 or ACZ81_RS01825 | -
Glutathione: 15-HPETE oxidoreductase | 2 GSH + 15(S)-HPETE <=> H2O + Oxidized glutathione + 15(S)-HETE | cytosol_0 | 1.11.1.9 | ACZ81_RS09940 or ACZ81_RS11035 | -
Glutathione: 5-HPETE oxidoreductase | 2 GSH + 5(S)-HPETE <=> H2O + Oxidized glutathione + 5-HETE | cytosol_0 | 1.11.1.9 | ACZ81_RS09940 or ACZ81_RS11035 | -

Genes: ACZ81_RS02395, ACZ81_RS11015, ACZ81_RS01825, ACZ81_RS09940, ACZ81_RS11035